One subsystem of SRR9205843.asm1 (Gibbons-Lab/2021_microbiome_course_data), a genome-scale metabolic model of an organism or community that the file does not name: 16 reactions and 6 genes.
The model file names no subsystems; reactions are grouped by the subsystem or pathway that their identifiers have in BiGG, VMH, KEGG or MetaCyc, so a group may be only a fragment of its pathway.

reaction | equation | compartment | EC | gene rule | PMID
Ampicilin  transport out via proton antiport TtgABC system  cytoplasmexternal | Ampicillin [cytosol] + H+ [periplasm] -> Ampicillin [extracellular space] + H+ [cytosol] | several | - | k141_122_320 or (k141_114_13 and k141_175_29 and k141_55_26) | -
Ampicilin  transport out via proton antiport TtgABC system  periplasmexternal | Ampicillin [periplasm] + H+ [periplasm] -> Ampicillin [extracellular space] + H+ [cytosol] | several | - | k141_122_320 or (k141_114_13 and k141_175_29 and k141_55_26) | -
Chloramphenicol extrusion | Chloramphenicol [cytosol] + H+ [periplasm] -> Chloramphenicol [extracellular space] + H+ [cytosol] | several | - | k141_122_320 or (k141_114_13 and k141_175_29 and k141_55_26) | -
Chloramphenicol extrusion via ABC system | ATP [cytosol] + Chloramphenicol [cytosol] + H2O [cytosol] -> ADP [cytosol] + Chloramphenicol [extracellular space] + H+ [cytosol] + Phosphate [cytosol] | several | - | k141_160_157 | -
Formaldehyde extrusion pump | Formaldehyde [cytosol] + H+ [periplasm] -> Formaldehyde [extracellular space] + H+ [cytosol] | several | - | k141_114_13 and k141_175_29 and k141_55_26 | -
Formaldehyde extrusion  pp | Formaldehyde [cytosol] + H+ [periplasm] -> Formaldehyde [periplasm] + H+ [cytosol] | several | - | k141_171_20 | -
Indole transport out via proton antiport  cytosolexternal | H+ [periplasm] + Indole [cytosol] -> H+ [cytosol] + Indole [extracellular space] | several | - | k141_122_320 or (k141_114_13 and k141_175_29 and k141_55_26) | -
Indole transport out via proton antiport  periplasmexternal | H+ [periplasm] + Indole [periplasm] -> H+ [cytosol] + Indole [extracellular space] | several | - | k141_122_320 or (k141_114_13 and k141_175_29 and k141_55_26) | -
M xylene  transport out via proton antiport  cytosolexternal | H+ [periplasm] + M-Xylene [cytosol] -> H+ [cytosol] + M-Xylene [extracellular space] | several | - | k141_122_320 or (k141_114_13 and k141_175_29 and k141_55_26) | -
M xylene transport out via proton antiport  periplasmexternal | H+ [periplasm] + M-Xylene [periplasm] -> H+ [cytosol] + M-Xylene [extracellular space] | several | - | k141_122_320 or (k141_114_13 and k141_175_29 and k141_55_26) | -
Phenylethanol extrusiont via ABC system | ATP [cytosol] + H2O [cytosol] + Phenylethyl alcohol [cytosol] -> ADP [cytosol] + H+ [cytosol] + Phenylethyl alcohol [extracellular space] + Phosphate [cytosol] | several | - | k141_160_157 | -
P xylene  transport out via proton antiport  cytosolexternal | H+ [periplasm] + P-methyltoluene [cytosol] -> H+ [cytosol] + P-methyltoluene [extracellular space] | several | - | k141_122_320 or (k141_114_13 and k141_175_29 and k141_55_26) | -
P xylene transport out via proton antiport  periplasmexternal | H+ [periplasm] + P-methyltoluene [periplasm] -> H+ [cytosol] + P-methyltoluene [extracellular space] | several | - | k141_122_320 or (k141_114_13 and k141_175_29 and k141_55_26) | -
Toluene  transport out via proton antiport  cytosolexternal | H+ [periplasm] + Toluene [cytosol] -> H+ [cytosol] + Toluene [extracellular space] | several | - | k141_122_320 or (k141_114_13 and k141_175_29 and k141_55_26) | -
Toluene transport out via proton antiport  periplasmexternal | H+ [periplasm] + Toluene [periplasm] -> H+ [cytosol] + Toluene [extracellular space] | several | - | k141_122_320 or (k141_114_13 and k141_175_29 and k141_55_26) | -
Tetracycline transport via TtgABC  system | H+ [periplasm] + Tetracycline [cytosol] -> H+ [cytosol] + Tetracycline [extracellular space] | several | - | k141_122_320 or (k141_114_13 and k141_175_29 and k141_55_26) | -

Subsystem: Transport, solvent extrusion